Terpenoid backbone biosynthesis in Enterococcus faecalis B1921
Subsystem of AGORA2 Enterococcus faecalis B1921, a genome-scale metabolic model of Enterococcus faecalis B1921, version 2.01. It holds 12 reactions and 6 genes.

1. 1-deoxy-D-xylulose 5-phosphate synthase, EC 4.1.3.37
   Glyceraldehyde 3-phosphate + H+ + Pyruvate => CO2 + 1-deoxy-D-xylulose 5-phosphate  (cytosol)

2. 1-deoxy-D-xylulose reductoisomerase, EC 1.1.1.267
   1-deoxy-D-xylulose 5-phosphate + H+ + NADPH => 2-C-methyl-D-erythritol 4-phosphate + NADP+  (cytosol)

3. 2-C-methyl-D-erythritol 4-phosphate cytidylyltransferase, EC 2.7.7.60
   2-C-methyl-D-erythritol 4-phosphate + CTP + H+ => 4-(cytidine 5-diphospho)-2-C-methyl-D-erythritol + Diphosphate  (cytosol)
   Genes: SO7_RS12985

4. 4-(cytidine 5-diphospho)-2-C-methyl-D-erythritol kinase, EC 2.7.1.148
   4-(cytidine 5-diphospho)-2-C-methyl-D-erythritol + ATP => 2-phospho-4-(cytidine 5-diphospho)-2-C-methyl-D-erythritol + ADP + H+  (cytosol)
   Genes: SO7_RS03875

5. 2-C-methyl-D-erythritol 2,4-cyclodiphosphate synthase, EC 4.6.1.12
   2-phospho-4-(cytidine 5-diphospho)-2-C-methyl-D-erythritol => 2-C-methyl-D-erythritol 2,4-cyclodiphosphate + CMP  (cytosol)
   Genes: SO7_RS03830

6. 2C-methyl-D-erythritol 2,4 cyclodiphosphate dehydratase, EC 1.17.7.1
   2-C-methyl-D-erythritol 2,4-cyclodiphosphate + NADH => 1-hydroxy-2-methyl-2-(E)-butenyl 4-diphosphate + H2O + NAD+  (cytosol)

7. 1-hydroxy-2-methyl-2-(E)-butenyl 4-diphosphate reductase (dmpp), EC 1.17.1.2
   1-hydroxy-2-methyl-2-(E)-butenyl 4-diphosphate + H+ + NADH => Dimethylallyl diphosphate + H2O + NAD+  (cytosol)

8. geranylgeranyltranstransferase, EC 2.5.1.81
   2-trans,6-trans,10-trans-geranylgeranyl diphosphate(3-) + Isopentenyl diphosphate => all-trans-Pentaprenyl diphosphate + Diphosphate  (cytosol)
   Genes: (SO7_RS12730 or SO7_RS17450) or SO7_RS17445

9. trans-pentaprenyltranstransferase, EC 2.5.1.90
   Isopentenyl diphosphate + all-trans-Pentaprenyl diphosphate => all-trans-Hexaprenyl diphosphate + Diphosphate  (cytosol)
   Genes: (SO7_RS17450 or SO7_RS12730) or SO7_RS17445

10. trans-hexaprenyltranstransferase, EC 2.5.1.30
   all-trans-Hexaprenyl diphosphate + Isopentenyl diphosphate => all-trans-Heptaprenyl diphosphate + Diphosphate  (cytosol)
   Genes: (SO7_RS12730 or SO7_RS17450) and SO7_RS17445

11. all-trans-Heptaprenyltransferase, EC 2.5.1.90
   all-trans-Heptaprenyl diphosphate + Isopentenyl diphosphate => all-trans-Octaprenyl diphosphate + Diphosphate  (cytosol)

12. prenyl transferase, EC 2.5.1.30
   Farnesyl diphosphate + 4 Isopentenyl diphosphate => all-trans-Heptaprenyl diphosphate + 4 Diphosphate  (cytosol)